Lactobacillus manihotivorans DSM 13343 = JCM 12514 (Tjmoutinho/Lactobacillus): Fatty acid elongation
Organism: Lacticaseibacillus manihotivorans DSM 13343 = JCM 12514
6 reactions and 1 gene.
The model file names no subsystems; reactions are grouped by the subsystem or pathway that their identifiers have in BiGG, VMH, KEGG or MetaCyc, so a group may be only a fragment of its pathway.

- Acetyl-CoA + Hexanoyl-CoA ⇌ CoA + 3-Oxooctanoyl-CoA in the cytosol. Hexanoyl-CoA:acetyl-CoA C-acyltransferase (EC 2.3.1.16), encoded by 1423769_._4_._peg_._1644.
- Acetyl-CoA + Octanoyl-CoA ⇌ CoA + 3-Oxodecanoyl-CoA in the cytosol. Octanoyl-CoA:acetyl-CoA C-acyltransferase (EC 2.3.1.16), encoded by 1423769_._4_._peg_._1644.
- Acetyl-CoA + Myristoyl-CoA ⇌ CoA + 3-Oxopalmitoyl-CoA in the cytosol. myristoyl-CoA:acetylCoA C-myristoyltransferase (EC 2.3.1.155, 2.3.1.16), encoded by 1423769_._4_._peg_._1644.
- Acetyl-CoA + Decanoyl-CoA ⇌ CoA + 3-Oxododecanoyl-CoA in the cytosol. Decanoyl-CoA:acetyl-CoA C-acyltransferase (EC 2.3.1.16), encoded by 1423769_._4_._peg_._1644.
- Acetyl-CoA + Butyryl-CoA ⇌ CoA + 3-Oxohexanoyl-CoA in the cytosol. butanoyl-CoA:acetyl-CoA C-butanoyltransferase (EC 2.3.1.16, 2.3.1.9), encoded by 1423769_._4_._peg_._1644 or 1423769_._4_._peg_._1644.
- Acetyl-CoA + Lauroyl-CoA ⇌ CoA + 3-Oxotetradecanoyl-CoA in the cytosol. Lauroyl-CoA:acetyl-CoA C-acyltransferase (EC 2.3.1.16), encoded by 1423769_._4_._peg_._1644.